One subsystem of D3R19 (sirno/niche_expansion_data), a genome-scale metabolic model of an organism or community that the file does not name: 10 reactions and 8 genes.
The model file names no subsystems; reactions are grouped by the subsystem or pathway that their identifiers have in BiGG, VMH, KEGG or MetaCyc, so a group may be only a fragment of its pathway.

1. N-Acetylneuraminate pyruvate-lyase, EC 2.5.1.56
   N-Acetyl-D-mannosamine + H2O + Phosphoenolpyruvate -> N-Acetylneuraminate + Phosphate  (cytosol)
   Genes: SEED_fig_6666666_289145_peg_1054

2. Murein D,D-carboxypeptidase (murein5p4p) (periplasm), EC 3.4.16.4
   H2O + Two linked disacharide pentapeptide and tetrapeptide murein units (uncrosslinked, middle of chain) -> D-Alanine + Two linked disacharide tetrapeptide murein units (uncrosslinked, middle of chain)  (periplasm)

3. Murein D,D-carboxypeptidase (murein5p3p) (periplasm), EC 3.4.16.4
   H2O + Two linked disacharide pentapeptide and tripeptide murein units (uncrosslinked, middle of chain) -> D-Alanine + Two linked disacharide tetrapeptide and tripeptide murein units (uncrosslinked, middle of chain)  (periplasm)

4. Murein polymerizing transglycosylase
   2 Undecaprenyl-diphospho-N-acetylmuramoyl-(N-acetylglucosamine)-L-ala-D-glu-meso-2,6-diaminopimeloyl-D-ala-D-ala [cytosol] -> 2 H+ [cytosol] + 2 Undecaprenyl diphosphate [cytosol] + Two linked disacharide pentapeptide murein units (uncrosslinked, middle of chain) [periplasm]
   Genes: SEED_fig_6666666_289145_peg_1658 or SEED_fig_6666666_289145_peg_1829 or SEED_fig_6666666_289145_peg_2267 or SEED_fig_6666666_289145_peg_2855 or SEED_fig_6666666_289145_peg_3385 or SEED_fig_6666666_289145_peg_3427 or (SEED_fig_6666666_289145_peg_2855 and SEED_fig_6666666_289145_peg_3385) or (SEED_fig_6666666_289145_peg_2855 and SEED_fig_6666666_289145_peg_3427)

5. Murein crosslinking transpeptidase 1A:(A2pm->D-ala) (periplasm)
   Two linked disacharide pentapeptide murein units (uncrosslinked, middle of chain) -> D-Alanine + Two disacharide linked murein units, pentapeptide crosslinked tetrapeptide (A2pm->D-ala) (middle of chain)  (periplasm)
   Genes: SEED_fig_6666666_289145_peg_248 or SEED_fig_6666666_289145_peg_3427

6. Murein crosslinking transpeptidase 1B:(A2pm->A2pm) (periplasm)
   Two linked disacharide pentapeptide murein units (uncrosslinked, middle of chain) -> D-Alanyl-D-alanine + Two disacharide linked murein units, pentapeptide corsslinked tripeptide (A2pm->A2pm) (middle of chain)  (periplasm)
   Genes: SEED_fig_6666666_289145_peg_248 or SEED_fig_6666666_289145_peg_3427

7. Murein L,D-carboxypeptidase (murein5px3p) (periplasm), EC 3.4.17.13
   H2O + Two disacharide linked murein units, pentapeptide corsslinked tripeptide (A2pm->A2pm) (middle of chain) -> D-Alanyl-D-alanine + Two disacharide linked murein units, tripeptide crosslinked tripeptide (A2pm->A2pm) (middle of chain)  (periplasm)

8. Murein polymerizing transglycosylase 2 (three linked units)
   Undecaprenyl-diphospho-N-acetylmuramoyl-(N-acetylglucosamine)-L-ala-D-glu-meso-2,6-diaminopimeloyl-D-ala-D-ala [cytosol] + Two linked disacharide pentapeptide murein units (uncrosslinked, middle of chain) [periplasm] -> H+ [cytosol] + Undecaprenyl diphosphate [cytosol] + Three linked disacharide pentapeptide murein units (uncrosslinked, middle of chain) [periplasm]
   Genes: SEED_fig_6666666_289145_peg_1658 or SEED_fig_6666666_289145_peg_2855 or SEED_fig_6666666_289145_peg_3385 or SEED_fig_6666666_289145_peg_3427 or (SEED_fig_6666666_289145_peg_2855 and SEED_fig_6666666_289145_peg_3385) or (SEED_fig_6666666_289145_peg_2855 and SEED_fig_6666666_289145_peg_3427)

9. Murein crosslinking transpeptidase 1A:(A2pm->D-ala) (periplasm)
   Three linked disacharide pentapeptide murein units (uncrosslinked, middle of chain) -> 2 D-Alanine + Three disacharide linked murein units (pentapeptide crosslinked tetrapeptide (A2pm->D-ala) tetrapeptide corsslinked tetrapeptide (A2pm->D-ala)) (middle of chain)  (periplasm)
   Genes: SEED_fig_6666666_289145_peg_248 or SEED_fig_6666666_289145_peg_3427

10. Murein D,D-carboxypeptidase (murein5px4px4p) (periplasm), EC 3.4.16.4
   H2O + Three disacharide linked murein units (pentapeptide crosslinked tetrapeptide (A2pm->D-ala) tetrapeptide corsslinked tetrapeptide (A2pm->D-ala)) (middle of chain) -> D-Alanine + Three disacharide linked murein units (tetrapeptide crosslinked tetrapeptide (A2pm->D-ala) & tetrapeptide corsslinked tetrapeptide (A2pm->D-ala)) (middle of chain)  (periplasm)

Subsystem: Murein Biosynthesis